Path2Models BMID000000142471: Valine, leucine and isoleucine degradation
Organism: Methanoregula formicica (strain DSM 22288 / NBRC 105244 / SMSP)
12 reactions and 18 genes.
The model assigns no subsystems; reactions are grouped by the KEGG pathway of their KEGG reaction, so a group may be only a fragment of its pathway. Arrows are two-way because the pipeline did not curate directions.

reaction | equation | compartment | EC | gene rule | PMID
MNXR2982_i: acetyl-CoA:acetoacetyl-CoA C-acetyltransferase (thioester-hydrolysing, carboxymethyl-forming) | H(+) + CoA + (3S)-3-hydroxy-3-methylglutaryl-CoA(5-) ⇌ acetoacetyl-CoA(4-) + H2O + acetyl-CoA(4-) | intracellular | 2.3.3.10, 4.1.3.5 | METFOR_RS00115 [Metfor_0023] | -
MNXR341_i: Acetyl-CoA:acetyl-CoA C-acetyltransferase | CoA + acetoacetyl-CoA(4-) ⇌ 2 acetyl-CoA(4-) | intracellular | 2.3.1.16, 2.3.1.9 | METFOR_RS00120 [Metfor_0024] | -
MNXR5949_i: L-Isoleucine:oxygen oxidoreductase (deaminating) | H2O + L-isoleucine zwitterion + dioxygen ⇌ NH4(+) + hydrogen peroxide + (S)-3-methyl-2-oxovalerate | intracellular | 1.4.3.2 | ilvE [Metfor_1744] | -
MNXR31743_i: L-Isoleucine:2-oxoglutarate aminotransferase | 2-oxoglutarate + L-isoleucine zwitterion ⇌ (S)-3-methyl-2-oxovalerate + L-glutamate | intracellular | 2.6.1.42, 2.6.1.67 | ilvE [Metfor_1744] | -
MNXR60447_i: R07603 | 2 H(+) + (S)-3-methyl-2-oxovalerate + Thiamine diphosphate ⇌ CO(2) + 2-Methyl-1-hydroxybutyl-TPP | intracellular | 1.2.4.4 | METFOR_RS01655 [Metfor_0331] | -
MNXR60448_i: R07604 | H(+) + [Dihydrolipoyllysine-residue (2-methylpropanoyl)transferase] S-(2-methylbutanoyl)dihydrolipoyllysine + Thiamine diphosphate ⇌ 2-Methyl-1-hydroxybutyl-TPP + Enzyme N6-(lipoyl)lysine | intracellular | 1.2.4.4 | METFOR_RS01655 [Metfor_0331] | -
MNXR60456_i: enzyme N6-(dihydrolipoyl)lysine:NAD+ oxidoreductase | H(+) + NADH(2-) + Enzyme N6-(lipoyl)lysine ⇌ dihydrolipoylprotein + NAD(+) | intracellular | 1.8.1.4 | METFOR_RS01655 [Metfor_0331] or METFOR_RS03810 [Metfor_0760] or METFOR_RS03815 [Metfor_0761] or METFOR_RS11350 [Metfor_2320] or METFOR_RS11355 [Metfor_2321] or METFOR_RS11360 [Metfor_2322] or METFOR_RS11365 [Metfor_2323] or METFOR_RS12380 [Metfor_2538] or porD [Metfor_2539] or METFOR_RS12390 [Metfor_2540] or METFOR_RS12395 [Metfor_2541] or METFOR_RS14185 [Metfor_2908] or porA [Metfor_2909] or METFOR_RS14195 [Metfor_2910] or METFOR_RS14200 [Metfor_2911] | -
MNXR59455_i: (S)-2-methylbutanoyl-CoA:enzyme N6-(dihydrolipoyl)lysine S-(2-methylbutanoyl)transferase | dihydrolipoylprotein + 2-methylbutanoyl-CoA ⇌ CoA + [Dihydrolipoyllysine-residue (2-methylpropanoyl)transferase] S-(2-methylbutanoyl)dihydrolipoyllysine | intracellular | 2.3.1.168 | METFOR_RS01655 [Metfor_0331] | -
MNXR5732_i: L-leucine:NAD+ oxidoreductase (deaminating) | H(+) + NADH(2-) + NH4(+) + 4-methyl-2-oxopentanoate ⇌ L-leucine zwitterion + H2O + NAD(+) | intracellular | 1.4.1.9 | ilvE [Metfor_1744] | -
MNXR31792_i: L-Leucine:2-oxoglutarate aminotransferase | 4-methyl-2-oxopentanoate + L-glutamate ⇌ L-leucine zwitterion + 2-oxoglutarate | intracellular | 2.6.1.42, 2.6.1.6, 2.6.1.67 | ilvE [Metfor_1744] | -
MNXR32586_i: L-Valine:2-oxoglutarate aminotransferase | 3-methyl-2-oxobutanoate + L-glutamate ⇌ L-valine zwitterion + 2-oxoglutarate | intracellular | 2.6.1.42, 2.6.1.6 | ilvE [Metfor_1744] | -
MNXR14818_i: L-Valine:NAD+ oxidoreductase(deaminating) | H(+) + NADH(2-) + NH4(+) + 3-methyl-2-oxobutanoate ⇌ L-valine zwitterion + H2O + NAD(+) | intracellular | 1.4.1.23, 1.4.1.9 | ilvE [Metfor_1744] | -